D-Glutamine and D-glutamate metabolism in Gardnerella vaginalis
Subsystem of 2702.478 (emmamglass/bacterialvaginosis_interactions), a genome-scale metabolic model of Gardnerella vaginalis. It holds 3 reactions and 4 genes.
The model file names no subsystems; reactions are grouped by the subsystem or pathway that their identifiers have in BiGG, VMH, KEGG or MetaCyc, so a group may be only a fragment of its pathway.
Identifiers like gvg:HMPREF0421_20490 are KEGG genes, often of other species, which seem to stand in for this genome's matching genes.

- L-Glutamate ⇌ D-Glutamate in the cytosol. Glutamate Racemase (EC 5.1.1.3), encoded by gvg:HMPREF0421_20490.
- UDP-N-acetylmuramoyl-L-alanine + D-Glutamate + ATP → UDP-N-acetylmuramoyl-L-alanyl-D-glutamate + ADP + Phosphate + H+ in the cytosol. UDP-N-acetylmuramoyl-L-alanine:D-glutamate ligase(ADP-forming) (EC 6.3.2.9), encoded by bsca:BBSC_1826 or gvg:HMPREF0421_20472.
- ATP + L-Alanine + UDP-MurNAc → ADP + Phosphate + H+ + UDP-N-acetylmuramoyl-L-alanine in the cytosol. UDP-N-acetylmuramate:L-alanine ligase (ADP-forming) (EC 6.3.2.8), encoded by gvg:HMPREF0421_20475.

Genes: bsca:BBSC_1826, gvg:HMPREF0421_20472, gvg:HMPREF0421_20490, gvg:HMPREF0421_20475